One subsystem of AGORA2 Escherichia coli O104 H4 str 11 4522, a genome-scale metabolic model of Escherichia coli O104 H4 str 11 4522, version 2.01: 33 reactions and 41 genes.

1. 3-hydroxycinnamate hydroxylase, EC 1.14.13.-
   3-hydroxycinnamic acid + H+ + NADH + O2 → 2,3-dihydroxicinnamic acid + H2O + NAD+  (cytosol)
   Genes: EUIG_RS07590

2. 2,3-dihydroxycinnamate 1,2-dioxygenase, EC 1.13.11.16
   2,3-dihydroxicinnamic acid + O2 → H+ + 2-hydroxy-6-ketononatrienedioate  (cytosol)
   Genes: EUIG_RS07585

3. 2-hydroxy-6-ketononotrienedioate hydrolase, EC 3.7.1.14
   H2O + 2-hydroxy-6-ketononatrienedioate → Fumarate + H+ + 2-Oxopent-4-enoate  (cytosol)
   Genes: EUIG_RS07580

4. 2-oxopent-4-enoate hydratase, EC 4.2.1.80
   H2O + 2-Oxopent-4-enoate → 4-Hydroxy-2-oxopentanoate  (cytosol)
   Genes: EUIG_RS07575 or WP_000160720.1

5. 4-hydroxy-2-oxopentanoate aldolase, EC 4.1.3.39
   4-Hydroxy-2-oxopentanoate → Acetaldehyde + Pyruvate  (cytosol)
   Genes: (WP_001013499.1 or EUIG_RS07565) or (WP_001013499.1 or EUIG_RS07565)

6. 3-(3-hydroxy-phenyl)propionate hydroxylase, EC 1.14.13.-
   3-(3-hydroxy-phenyl)propionate + H+ + NADH + O2 → 3-(2,3-Dihydroxyphenyl)propanoate + H2O + NAD+  (cytosol)
   Genes: EUIG_RS07590

7. 2,3-dihydroxypheylpropionate 1,2-dioxygenase, EC 1.13.11.16
   3-(2,3-Dihydroxyphenyl)propanoate + O2 → H+ + 2-Hydroxy-6-oxonona-2,4-diene-1,9-dioate  (cytosol)
   Genes: EUIG_RS07585

8. 2-hydroxy-6-ketonona-2,4-dienedioic acid hydrolase, EC 3.7.1.-
   H2O + 2-Hydroxy-6-oxonona-2,4-diene-1,9-dioate → H+ + 2-Oxopent-4-enoate + Succinate  (cytosol)
   Genes: EUIG_RS07580

9. Cinnamate dioxygenase, EC 1.14.12.19, 1.14.12.-
   trans-Cinnamate + H+ + NADH + O2 → cis-3-(3-carboxyethenyl)-3,5-cyclohexadiene-1,2-diol + NAD+  (cytosol)
   Genes: EUIG_RS19325 or EUIG_RS19320

10. 2,3-dihydroxycinnamate dehydrogenase, EC 1.3.1.87
   cis-3-(3-carboxyethenyl)-3,5-cyclohexadiene-1,2-diol + NAD+ → 2,3-dihydroxicinnamic acid + H+ + NADH  (cytosol)
   Genes: EUIG_RS19310

11. 3-deoxy-D-arabino-heptulosonate 7-phosphate synthetase, EC 4.1.2.15
   D-Erythrose 4-phosphate + H2O + Phosphoenolpyruvate → 2-Dehydro-3-deoxy-D-arabino-heptonate 7-phosphate + phosphate  (cytosol)
   Genes: unknown gene and (EUIG_RS19025 or EUIG_RS05780 or EUIG_RS24150) and unknown gene

12. 3-dehydroquinate synthase, EC 4.2.3.4
   2-Dehydro-3-deoxy-D-arabino-heptonate 7-phosphate → 3-Dehydroquinate + phosphate  (cytosol)
   Genes: WP_000439846.1 or EUIG_RS14935

13. 3-dehydroquinate dehydratase, irreversible, EC 4.2.1.10
   3-Dehydroquinate → 3-Dehydroshikimate + H2O  (cytosol)
   Genes: EUIG_RS24205

14. shikimate dehydrogenase, EC 1.1.1.25
   3-Dehydroshikimate + H+ + NADPH ⇌ NADP+ + Shikimate  (cytosol)
   Genes: EUIG_RS15405 or EUIG_RS24210 or WP_000727833.1 or WP_000451211.1 or WP_000383460.1

15. shikimate:NAD+ 3-oxidoreductase
   NAD+ + Shikimate ⇌ 3-Dehydroshikimate + H+ + NADH  (cytosol)
   Genes: WP_000383460.1

16. shikimate kinase, EC 2.7.1.71
   ATP + Shikimate → ADP + H+ + Shikimate 5-phosphate  (cytosol)
   Genes: 1068615.3.2123_1.peg

17. 3-phosphoshikimate 1-carboxyvinyltransferase, EC 2.5.1.19
   Phosphoenolpyruvate + Shikimate 5-phosphate ⇌ 5-O-(1-Carboxyvinyl)-3-phosphoshikimate + phosphate  (cytosol)
   Genes: 1068615.3.4282_6.peg

18. chorismate synthase, EC 4.2.3.5
   5-O-(1-Carboxyvinyl)-3-phosphoshikimate → chorismate + phosphate  (cytosol)
   Genes: 1068615.3.959_9.peg

19. chorismate mutase, EC 5.4.99.5
   chorismate → Prephenate  (cytosol)
   Genes: 1068615.3.1244_10_13.peg or 1068615.3.1245_10_23.peg or 1068615.3.3802_10.peg

20. L-arogenate aminotransferase
   L-Arogenate + 2-Oxoglutarate ⇌ L-glutamate + Prephenate  (cytosol)
   Genes: WP_001297164.1 or EUIG_RS16390

21. Phenylalanine Transaminase, EC 2.6.1.1, 2.6.1.42, 2.6.1.5, 2.6.1.57, 2.6.1.58, 2.6.1.9
   2-Oxoglutarate + L-phenylalanine ⇌ L-glutamate + keto-phenylpyruvate  (cytosol)
   Genes: 1068615.3.2898_16.peg or 1068615.3.3252_21.peg or 1068615.3.4304_21.peg or 1068615.3.5008_21.peg or 1068615.3.662_20.peg

22. L-arogenate:2-oxoglutarate aminotransferase, EC 2.6.1.57
   L-Arogenate + Oxaloacetate ⇌ L-aspartate + Prephenate  (cytosol)
   Genes: 1068615.3.2898_16.peg or 1068615.3.3252_21.peg or 1068615.3.4304_21.peg or 1068615.3.5008_21.peg or 1068615.3.662_20.peg

23. prephenate dehydratase, EC 4.2.1.51
   H+ + Prephenate → CO2 + H2O + keto-phenylpyruvate  (cytosol)
   Genes: 1068615.3.1244_10_13.peg

24. L-quinate:NADP+ 3-oxidoreductase
   NADP+ + Quinate ⇌ 3-Dehydroquinate + H+ + NADPH  (cytosol)
   Genes: WP_000383460.1

25. Quinate:NAD+ 5-oxidoreductase
   NAD+ + Quinate ⇌ 3-Dehydroquinate + H+ + NADH  (cytosol)
   Genes: WP_000383460.1

26. Melilotate 3-monooxygenase, EC 1.14.13.4
   H+ + Melilotate + NADH + O2 → 3-(2,3-Dihydroxyphenyl)propanoate + H2O + NAD+  (cytosol)
   Genes: EUIG_RS07590

27. L-Phenylalanine Carboxy-Lyase, EC 4.1.1.28, 4.1.1.53
   H+ + L-phenylalanine → CO2 + 2-phenylethanamine  (cytosol)
   Genes: WP_001005579.1 or EUIG_RS11720

28. Phenylpropanoate Dioxygenase, EC 1.14.12.19
   H+ + NADH + O2 + Phenylpropanoate → cis-3-(3-carboxyethyl)-3,5-cyclohexadiene-1,2-diol + NAD+  (cytosol)
   Genes: EUIG_RS19325 or EUIG_RS19320 or (EUIG_RS19315 and EUIG_RS19305)

29. 2,3-dihydroxyphenylpropionate dehydrogenase, EC 1.3.1.87
   cis-3-(3-carboxyethyl)-3,5-cyclohexadiene-1,2-diol + NAD+ → 3-(2,3-Dihydroxyphenyl)propanoate + H+ + NADH  (cytosol)
   Genes: EUIG_RS19310

30. Phenylacetaldehyde:NAD+ Oxidoreductase Phenylalanine Metabolism Styrene Degradation, EC 1.2.1.5
   H2O + NAD+ + phenylacetaldehyde → 2 H+ + NADH + phenylacetate  (cytosol)
   Genes: EUIG_RS01660 or WP_000138619.1

31. Phenylacetate Coenzyme A Ligase, EC 6.2.1.30
   ATP + CoA + phenylacetate → AMP + phenylacetyl-CoA(4-) + Diphosphate  (cytosol)
   Genes: EUIG_RS01595

32. predicted multicomponent oxygenase/reductase subunit for phenylacetic acid degradation, EC 1.14.13.149
   H2O + O2 + phenylacetyl-CoA(4-) → cis-dihydrodiol derivative of phenylacetyl-CoA  (cytosol)

33. Beta-ketoadipyl-CoA thiolase, EC 2.3.1.16
   CoA + cis-dihydrodiol derivative of phenylacetyl-CoA + H2O → Acetyl-CoA + 3-hydroxyadipyl-CoA  (cytosol)

Subsystem: Phenylalanine metabolism